Streptomycin biosynthesis in Gardnerella vaginalis
Subsystem of 2702.168 (emmamglass/ProbioticsAndWomensHealth), a genome-scale metabolic model of Gardnerella vaginalis. It holds 6 reactions and 8 genes.
The model file names no subsystems; reactions are grouped by the subsystem or pathway that their identifiers have in BiGG, VMH, KEGG or MetaCyc, so a group may be only a fragment of its pathway.
The model names genes by KEGG entries, such as gvg:HMPREF0421_20264. These are probably homologs, not this organism's own genes.

- 6-O-phosphonato-alpha-D-glucopyranose -> Inositol 3-phosphate in the cytosol. 1D-myo-inositol-3-phosphate lyase (isomerizing) (EC 5.5.1.4), encoded by gvg:HMPREF0421_20264.
- H2O + Inositol 3-phosphate -> Phosphate + L-Inositol in the cytosol. Myo-Inositol-1(Or 4)-Monophosphatase (EC 3.1.3.25), encoded by gvg:HMPREF0421_20796.
- TTP + Glucose-1-phosphate <-> PPi + dTDPglucose in the cytosol. Dttp:Alpha-D-Glucose-1-Phosphate Thymidylyltransferase (EC 2.7.7.24), encoded by gvg:HMPREF0421_20399.
- dTDPglucose -> dTDP-4-oxo-6-deoxy-D-glucose + H2O in the cytosol. Dtdp-Glucose 4,6-Dehydratase (EC 4.2.1.46), encoded by gvh:HMPREF9231_1155.
- dTDP-4-oxo-6-deoxy-D-glucose <-> dTDP-4-oxo-L-rhamnose in the cytosol. dTDP-4-dehydro-6-deoxy-D-glucose 3,5-epimerase (EC 5.1.3.13), encoded by mhos:CXR34_13810.
- ATP + D-Glucose <-> ADP + H+ + D-glucose-6-phosphate in the cytosol. Hexokinase (EC 2.7.1.1, 2.7.1.2), encoded by pmo:Pmob_0855 or gvg:HMPREF0421_20897 or gvg:HMPREF0421_20174.

Genes: gvg:HMPREF0421_20264, gvh:HMPREF9231_1155, gvg:HMPREF0421_20399, pmo:Pmob_0855, gvg:HMPREF0421_20897, gvg:HMPREF0421_20174, mhos:CXR34_13810, gvg:HMPREF0421_20796